Pathway: Pentose and glucuronate interconversions - Rhizobium sp. K102
KEGG pathway rhik00040
Organism: Rhizobium sp. K102 (Prokaryotes > Bacteria > Alphaproteobacteria > Rhizobium)
Projected from a reference pathway through KEGG orthologs, so not all of it need apply to this organism.
Only part of this genome's gene assignments is listed here.
Class: Metabolism > Carbohydrate metabolism

Reactions
* Xylitol <=> D-Xylulose. Xylitol + NAD+ <=> D-Xylulose + NADH + H+ (R01896, EC 1.1.1.14). Catalysed by L-iditol 2-dehydrogenase: MHI61_01960.
* D-Xylulose <=> D-Xylulose 5-phosphate. ATP + D-Xylulose <=> ADP + D-Xylulose 5-phosphate (R01639, EC 2.7.1.17). Catalysed by xylulokinase: xylB (MHI61_26295).
* D-Glucose 1-phosphate => UDP-glucose. UTP + D-Glucose 1-phosphate <=> Diphosphate + UDP-glucose (R00289, EC 2.7.7.9). Catalysed by UTP--glucose-1-phosphate uridylyltransferase: galU (MHI61_26820).
* D-Glucuronate <=> D-Fructuronate (R01482, EC 5.3.1.12). Catalysed by glucuronate isomerase: uxaC (MHI61_23330).
* D-Galacturonate <=> D-Tagaturonate (R01983, EC 5.3.1.12). Catalysed by glucuronate isomerase: uxaC.
* L-Xylulose <=> L-Lyxose (R01906, EC 5.3.1.-). Catalysed by L-rhamnose isomerase / sugar isomerase: rhaI (MHI61_04010).
* 2,5-Dioxopentanoate => 2-Oxoglutarate. 2,5-Dioxopentanoate + NAD+ + H2O <=> 2-Oxoglutarate + NADH + H+ (R11768, EC 1.2.1.-). Catalysed by alpha-ketoglutaric semialdehyde dehydrogenase: MHI61_07575.
* 2-Dehydro-3-deoxy-D-gluconate <=> (4S)-4,6-Dihydroxy-2,5-dioxohexanoate. 2-Dehydro-3-deoxy-D-gluconate + NAD+ <=> (4S)-4,6-Dihydroxy-2,5-dioxohexanoate + NADH + H+ (R01542, EC 1.1.1.127). Catalysed by 2-dehydro-3-deoxy-D-gluconate 5-dehydrogenase: kduD (MHI61_04615).
